Cardiolipin Biosynthesis CL(12:0/15:1(9Z)/16:1(9Z)/27:1(11Z)) (SMP0006306, PW007104)

Organism: Saccharomyces cerevisiae
Category: Metabolite Pathway / Metabolic

Reactions and transport
1. Hydrogen Ion + Glycerone phosphate + NADPH => NADP + Glycerol 3-phosphate
2. (2E)-Hexadecenoyl-CoA + Glycerol 3-phosphate => Coenzyme A + 1-palmitoylglycerol 3-phosphate; catalyst: Glycerol-3-phosphate O-acyltransferase (GPT2, SCT1)
3. Palmityl-CoA + 1-palmitoylglycerol 3-phosphate => Coenzyme A + PA(12:0/15:1(9Z)); catalyst: oleoyl-CoA: lysophosphatidate acyltransferase (LOA1, ALE1, TGL4, SLC1, TGL5)
4. Transport: PA(12:0/15:1(9Z)) [Mitochondrial Outer Membrane] => PA(12:0/15:1(9Z)) [Inner Membrane]; transporter: Ups1/Mdm35p heterodimer (UPS1, MDM35)
5. Transport: PA(12:0/15:1(9Z)) [Endoplasmic Reticulum] => PA(12:0/15:1(9Z)) [Mitochondrial Outer Membrane]; transporter: ERMES COMPLEX (MMM1, MDM12, MDM10, MDM34)
6. Cytidine triphosphate + Hydrogen Ion + PA(12:0/15:1(9Z)) => CDP-DG(12:0/15:1(9Z)) + Pyrophosphate; catalyst: Phosphatidate cytidylyltransferase (CDS1, TAM41); EC 2.7.7.41
7. CDP-DG(12:0/15:1(9Z)) + Glycerol 3-phosphate => Cytidine monophosphate + PGP(16:0/16:0) + Hydrogen Ion; catalyst: CDP-diacylglycerol--glycerol-3-phosphate 3-phosphatidyltransferase (PGS1); EC 2.7.8.5
8. Water + PGP(16:0/16:0) => PG(16:0/16:0) + Phosphate; catalyst: Phosphatidylglycerophosphatase GEP4, mitochondrial (GEP4); EC 3.1.3.27
9. PG(16:0/16:0) + CDP-DG(16:1(9Z)/27:1(11Z)) => Cytidine monophosphate + CL(12:0/15:1(9Z)/16:1(9Z)/27:1(11Z)) + Hydrogen Ion; catalyst: Cardiolipin synthase (CMP-forming) (CRD1); EC 2.7.8.41
10. CL(12:0/15:1(9Z)/16:1(9Z)/27:1(11Z)) => CL(12:0/15:1(9Z)/16:1(9Z)/27:1(11Z)) (the change is not specified)
11. CL(12:0/15:1(9Z)/16:1(9Z)/27:1(11Z)) => 1-MLCL(0:0/12:0/15:1(9Z)/16:1(9Z)); catalyst: lipase Cldp1 (CENPK1137D_3078)
12. 1-MLCL(0:0/12:0/15:1(9Z)/16:1(9Z)) => 2-MLCL(12:0/15:1(9Z)/16:1(9Z)/0:0)
13. 2-MLCL(12:0/15:1(9Z)/16:1(9Z)/0:0) => 2-MLCL(12:0/15:1(9Z)/16:1(9Z)/0:0) (the change is not specified)
14. 2-MLCL(12:0/15:1(9Z)/16:1(9Z)/0:0) => CL(12:0/15:1(9Z)/16:1(9Z)/27:1(11Z)); catalyst: transacylase Taz1p (CENPK1137D_1833)

Proteins
Glycerol-3-phosphate O-acyltransferase 2 (GPT2, P36148); Glycerol-3-phosphate O-acyltransferase 1 (SCT1, P32784); acyl-CoA:lyso-phospholipid acyltransferase (ALE1, Q08548); Probable 1-acyl-sn-glycerol-3-phosphate acyltransferase (SLC1, P33333); Lipase 4 (TGL4, P36165); Lysophosphatidic acid:oleoyl-CoA acyltransferase 1 (LOA1, Q06508); Lipase 5 (TGL5, Q12043); CDP-diacylglycerol--glycerol-3-phosphate 3-phosphatidyltransferase (PGS1, P25578); Phosphatidate cytidylyltransferase, mitochondrial (TAM41, P53230); Phosphatidylglycerophosphatase GEP4, mitochondrial (GEP4, P38812); Protein UPS1, mitochondrial (UPS1, Q05776); Mitochondrial distribution and morphology protein 34 (MDM34, P53083); Phosphatidate cytidylyltransferase (CDS1, P38221); Mitochondrial distribution and morphology protein 35 (MDM35, O60200); Maintenance of mitochondrial morphology protein 1 (MMM1, P41800); Mitochondrial distribution and morphology protein 10 (MDM10, P18409); Mitochondrial distribution and morphology protein 12 (MDM12, Q92328); Cardiolipin synthase (CMP-forming) (CRD1, Q07560); lipase Cldp1 (CENPK1137D_3078, N1P9W4); transacylase Taz1p (CENPK1137D_1833, N1NWI7)

Metabolites
(2E)-Hexadecenoyl-CoA; 1-MLCL(0:0/12:0/15:1(9Z)/16:1(9Z)); 1-palmitoylglycerol 3-phosphate; 2-MLCL(12:0/15:1(9Z)/16:1(9Z)/0:0); CDP-DG(12:0/15:1(9Z)); CDP-DG(16:1(9Z)/27:1(11Z)); CL(12:0/15:1(9Z)/16:1(9Z)/27:1(11Z)); Coenzyme A; Cytidine monophosphate; Cytidine triphosphate; Glycerol 3-phosphate; Glycerone phosphate; Hydrogen Ion; NADP; NADPH; PA(12:0/15:1(9Z)); PG(16:0/16:0); PGP(16:0/16:0); Palmityl-CoA; Phosphate; Pyrophosphate; Water

Summary
The biosynthesis of cardiolipin (CL) begins in the endoplasmic reticulum. Glycerone phosphate interacts with an NADPH resulting in the release of NADP and glycerol 3-phosphate. Glycerol 3-phosphate reacts with glycerol-3-phosphate O-acyltransferase resulting in the release of 1-acyl-sn-glycerol 3-phosphate (lysophosphatidic acid or LysoPA). The resulting compound reacts with an acyl-CoA via lysophosphatidate acyltransferase, resulting in the release of a phosphatidic acid (PA or 1,2-diacyl-sn-glycerol 3-phosphate). Phosphatidic acid is transported to the mitochondrial outer membrane. Once in, it gets transported into the mitochondrial inner membrane. The phosphatidic acid reacts with cytidine triphosphate through a phosphatidate cytidyltransferase resulting in the release of a CDP-diacylglycerol (CDP-DG). The resulting compound reacts with a glycerol 3-phosphate through a CDP-diacylglycerol-glycerol-3-phosphate 3-phosphatidyltransferase resulting in the release of cytidine monophosphate and phosphatidylglycerophosphate (PGP). PGP reacts with phosphatidylglycerophosphatase GEP4 resulting in the release of phosphatidylglycerol (PG). PG reacts with a CDP-DG through a cardiolipin synthase resulting in the release of CL and cytidine monophosphate. Cardiolipin remodelling begins with the removal of an acyl chain to form 1-monolysocardiolipin (1-MLCL) via the lipase Cld1p. This is followed by the enzyme Taz1p transferring an acyl chain from a phospholipid (e.g. phosphatidylcholine) to reform cardiolipin.

References
PMID 8196651, PMID 7961476, PMID 15210723, PMID 7476212, PMID 8789261, PMID 9169874, PMID 11544256, PMID 8196765, PMID 24374639, PMID 7608137, PMID 1332308, PMID 8972579, PMID 8203164